# Biosynthesis of amino acids - Tenacibaculum finnmarkense
KEGG pathway tfi01230
Organism: Tenacibaculum finnmarkense (Prokaryotes > Bacteria > Bacteroidota > Tenacibaculum)
Genes are placed on KEGG's reference pathway by orthology. The organism may not use every step.
Only part of this genome's gene assignments is listed here.
Class: Pathway map

## Valine/isoleucine biosynthesis, pyruvate => valine / 2-oxobutanoate => isoleucine (module M00019, complete in this genome)
(1) Pyruvate => (S)-2-Acetolactate. (S)-2-Acetolactate + CO2 <=> 2 Pyruvate (R00226, EC 2.2.1.6). Catalysed by acetolactate synthase I/II/III large subunit: ilvB (PJJ26_05810); acetolactate synthase I/III small subunit: ilvN (PJJ26_05815).
(2) (S)-2-Acetolactate <=> 3-Hydroxy-3-methyl-2-oxobutanoic acid (R05071, EC 1.1.1.86). Catalysed by ketol-acid reductoisomerase: ilvC (PJJ26_05820).
(3) 3-Hydroxy-3-methyl-2-oxobutanoic acid => (R)-2,3-Dihydroxy-3-methylbutanoate. (R)-2,3-Dihydroxy-3-methylbutanoate + NADP+ <=> 3-Hydroxy-3-methyl-2-oxobutanoic acid + NADPH + H+ (R04440, EC 1.1.1.86). Catalysed by ketol-acid reductoisomerase: ilvC.
* Alternative to steps 2-3: (S)-2-Acetolactate => (R)-2,3-Dihydroxy-3-methylbutanoate. (R)-2,3-Dihydroxy-3-methylbutanoate + NADP+ <=> (S)-2-Acetolactate + NADPH + H+ (R04439, EC 1.1.1.86). Catalysed by ketol-acid reductoisomerase: ilvC.
(4) (R)-2,3-Dihydroxy-3-methylbutanoate => 3-Methyl-2-oxobutanoic acid. (R)-2,3-Dihydroxy-3-methylbutanoate <=> 3-Methyl-2-oxobutanoic acid + H2O (R04441, EC 4.2.1.9). Catalysed by dihydroxy-acid dehydratase: ilvD (PJJ26_05805).
(5) 3-Methyl-2-oxobutanoic acid <=> L-Valine. Reaction R01214.
(6) New starting compound: 2-Oxobutanoate => (S)-2-Aceto-2-hydroxybutanoate. Pyruvate + 2-Oxobutanoate <=> (S)-2-Aceto-2-hydroxybutanoate + CO2 (R08648, EC 2.2.1.6). Catalysed by acetolactate synthase I/II/III large subunit: ilvB; acetolactate synthase I/III small subunit: ilvN.
(7) (S)-2-Aceto-2-hydroxybutanoate <=> (R)-3-Hydroxy-3-methyl-2-oxopentanoate (R05069, EC 1.1.1.86). Catalysed by ketol-acid reductoisomerase: ilvC.
(8) (R)-3-Hydroxy-3-methyl-2-oxopentanoate => (R)-2,3-Dihydroxy-3-methylpentanoate. (R)-2,3-Dihydroxy-3-methylpentanoate + NADP+ <=> (R)-3-Hydroxy-3-methyl-2-oxopentanoate + NADPH + H+ (R05068, EC 1.1.1.86). Catalysed by ketol-acid reductoisomerase: ilvC.
(9) (R)-2,3-Dihydroxy-3-methylpentanoate => (S)-3-Methyl-2-oxopentanoic acid. (R)-2,3-Dihydroxy-3-methylpentanoate <=> (S)-3-Methyl-2-oxopentanoic acid + H2O (R05070, EC 4.2.1.9). Catalysed by dihydroxy-acid dehydratase: ilvD.
(10) (S)-3-Methyl-2-oxopentanoic acid <=> L-Isoleucine. Reaction R02199.

## Tryptophan biosynthesis, chorismate => tryptophan (module M00023, complete in this genome)
(1) Chorismate => Anthranilate. Chorismate + Ammonia <=> Anthranilate + Pyruvate + H2O (R00985, EC 4.1.3.27). Catalysed by anthranilate synthase component I: PJJ26_10500; anthranilate synthase component II: PJJ26_10495. Alternatively: Chorismate + L-Glutamine <=> Anthranilate + Pyruvate + L-Glutamate (R00986, EC 4.1.3.27). Catalysed by anthranilate synthase component I: PJJ26_10500; anthranilate synthase component II: PJJ26_10495.
(2) Anthranilate => N-(5-Phospho-D-ribosyl)anthranilate. N-(5-Phospho-D-ribosyl)anthranilate + Diphosphate <=> Anthranilate + 5-Phospho-alpha-D-ribose 1-diphosphate (R01073, EC 2.4.2.18). Catalysed by anthranilate phosphoribosyltransferase: trpD (PJJ26_10490).
(3) N-(5-Phospho-D-ribosyl)anthranilate <=> 1-(2-Carboxyphenylamino)-1-deoxy-D-ribulose 5-phosphate (R03509, EC 5.3.1.24). Catalysed by phosphoribosylanthranilate isomerase: PJJ26_10480.
(4) 1-(2-Carboxyphenylamino)-1-deoxy-D-ribulose 5-phosphate => Indoleglycerol phosphate. 1-(2-Carboxyphenylamino)-1-deoxy-D-ribulose 5-phosphate <=> Indoleglycerol phosphate + CO2 + H2O (R03508, EC 4.1.1.48). Catalysed by indole-3-glycerol phosphate synthase: trpC (PJJ26_10485).
(5) Indoleglycerol phosphate => L-Tryptophan. L-Serine + Indoleglycerol phosphate <=> L-Tryptophan + D-Glyceraldehyde 3-phosphate + H2O (R02722, EC 4.2.1.20). Catalysed by tryptophan synthase alpha chain: trpA (PJJ26_10470); tryptophan synthase beta chain: trpB (PJJ26_10475).

## Threonine biosynthesis, aspartate => homoserine => threonine (module M00018, complete in this genome)
(1) L-Aspartate => 4-Phospho-L-aspartate. ATP + L-Aspartate <=> ADP + 4-Phospho-L-aspartate (R00480, EC 2.7.2.4). Catalysed by aspartate kinase: PJJ26_12520; bifunctional aspartokinase / homoserine dehydrogenase 1: thrA (PJJ26_05690), thrA (PJJ26_07385).
(2) 4-Phospho-L-aspartate => L-Aspartate 4-semialdehyde. L-Aspartate 4-semialdehyde + Orthophosphate + NADP+ <=> 4-Phospho-L-aspartate + NADPH + H+ (R02291, EC 1.2.1.11). Catalysed by aspartate-semialdehyde dehydrogenase: PJJ26_00975.
(3) L-Aspartate 4-semialdehyde => L-Homoserine. L-Homoserine + NAD+ <=> L-Aspartate 4-semialdehyde + NADH + H+ (R01773, EC 1.1.1.3). Catalysed by bifunctional aspartokinase / homoserine dehydrogenase 1: thrA. Alternatively: L-Homoserine + NADP+ <=> L-Aspartate 4-semialdehyde + NADPH + H+ (R01775, EC 1.1.1.3). Catalysed by bifunctional aspartokinase / homoserine dehydrogenase 1: thrA.
(4) L-Homoserine => O-Phospho-L-homoserine. ATP + L-Homoserine <=> ADP + O-Phospho-L-homoserine (R01771, EC 2.7.1.39). Catalysed by homoserine kinase: PJJ26_07390.
(5) O-Phospho-L-homoserine => L-Threonine. O-Phospho-L-homoserine + H2O <=> L-Threonine + Orthophosphate (R01466, EC 4.2.3.1). Catalysed by threonine synthase: thrC (PJJ26_07395).

## Glycolysis, core module involving three-carbon compounds (module M00002, complete in this genome)
(1) Glycerone phosphate <=> D-Glyceraldehyde 3-phosphate. D-Glyceraldehyde 3-phosphate <=> Glycerone phosphate (R01015, EC 5.3.1.1). Catalysed by triosephosphate isomerase (TIM): tpiA (PJJ26_10360).
(2) D-Glyceraldehyde 3-phosphate <=> 3-Phospho-D-glyceroyl phosphate. Reaction R01061 or R01063.
(3) 3-Phospho-D-glyceroyl phosphate <=> 3-Phospho-D-glycerate. Reaction R01512.
(4) 3-Phospho-D-glycerate <=> 2-Phospho-D-glycerate. 2-Phospho-D-glycerate <=> 3-Phospho-D-glycerate (R01518, EC 5.4.2.12). Catalysed by 2,3-bisphosphoglycerate-independent phosphoglycerate mutase: gpmI (PJJ26_02355).
(5) 2-Phospho-D-glycerate <=> Phosphoenolpyruvate. 2-Phospho-D-glycerate <=> Phosphoenolpyruvate + H2O (R00658, EC 4.2.1.11). Catalysed by enolase 1/2/3: eno (PJJ26_04440).
(6) Phosphoenolpyruvate => Pyruvate. ATP + Pyruvate <=> ADP + Phosphoenolpyruvate (R00200, EC 2.7.1.40). Catalysed by pyruvate kinase: pyk (PJJ26_12010).

## Citrate cycle, first carbon oxidation, oxaloacetate => 2-oxoglutarate (module M00010, complete in this genome)
(1) Oxaloacetate + Acetyl-CoA => Citrate. Citrate + CoA <=> Acetyl-CoA + H2O + Oxaloacetate (R00351, EC 2.3.3.1). Catalysed by citrate synthase: PJJ26_04445.
(2) Citrate => Isocitrate. Citrate <=> cis-Aconitate + H2O (R01325, EC 4.2.1.3). Catalysed by aconitate hydratase 2 / 2-methylisocitrate dehydratase: PJJ26_06155; aconitate hydratase A / 2-methylisocitrate dehydratase: PJJ26_06160. Then: Isocitrate <=> cis-Aconitate + H2O (R01900, EC 4.2.1.3). Catalysed by aconitate hydratase 2 / 2-methylisocitrate dehydratase: PJJ26_06155; aconitate hydratase A / 2-methylisocitrate dehydratase: PJJ26_06160. Alternatively: Citrate <=> Isocitrate (R01324, EC 4.2.1.3). Catalysed by aconitate hydratase 2 / 2-methylisocitrate dehydratase: PJJ26_06155; aconitate hydratase A / 2-methylisocitrate dehydratase: PJJ26_06160.
(3) Isocitrate => 2-Oxoglutarate. Isocitrate + NADP+ <=> Oxalosuccinate + NADPH + H+ (R01899, EC 1.1.1.42). Catalysed by isocitrate dehydrogenase: PJJ26_04795. Then: Oxalosuccinate <=> 2-Oxoglutarate + CO2 (R00268, EC 1.1.1.42). Catalysed by isocitrate dehydrogenase: PJJ26_04795. Alternatively: Isocitrate + NADP+ <=> 2-Oxoglutarate + CO2 + NADPH + H+ (R00267, EC 1.1.1.42). Catalysed by isocitrate dehydrogenase: PJJ26_04795.

## Pentose phosphate pathway, non-oxidative phase, fructose-6P => ribose-5P (module M00007, complete in this genome)
(1) D-Fructose 6-phosphate + D-Glyceraldehyde 3-phosphate <=> D-Erythrose 4-phosphate + D-Xylulose 5-phosphate. Reaction R01067.
(2) D-Erythrose 4-phosphate + D-Fructose 6-phosphate <=> Sedoheptulose 7-phosphate + D-Glyceraldehyde 3-phosphate. Sedoheptulose 7-phosphate + D-Glyceraldehyde 3-phosphate <=> D-Erythrose 4-phosphate + D-Fructose 6-phosphate (R08575, EC 2.2.1.2). Catalysed by transaldolase: fsa (PJJ26_03940).
(3) Sedoheptulose 7-phosphate + D-Glyceraldehyde 3-phosphate <=> D-Ribose 5-phosphate + D-Xylulose 5-phosphate. Reaction R01641.
(4) D-Xylulose 5-phosphate <=> D-Ribulose 5-phosphate. D-Ribulose 5-phosphate <=> D-Xylulose 5-phosphate (R01529, EC 5.1.3.1). Catalysed by ribulose-phosphate 3-epimerase: rpe (PJJ26_02050).
(5) D-Ribulose 5-phosphate <=> D-Ribose 5-phosphate. D-Ribose 5-phosphate <=> D-Ribulose 5-phosphate (R01056, EC 5.3.1.6). Catalysed by ribose 5-phosphate isomerase B: rpiB (PJJ26_13430).

## Lysine biosynthesis, DAP aminotransferase pathway, aspartate => lysine (module M00527, partly present)
(1) L-Aspartate => 4-Phospho-L-aspartate. Reaction R00480 (PJJ26_12520, thrA), as in step 1 of module M00018.
(2) 4-Phospho-L-aspartate => L-Aspartate 4-semialdehyde. Reaction R02291 (PJJ26_00975), as in step 2 of module M00018.
(3) L-Aspartate 4-semialdehyde => (2S,4S)-4-Hydroxy-2,3,4,5-tetrahydrodipicolinate. L-Aspartate 4-semialdehyde + Pyruvate <=> (2S,4S)-4-Hydroxy-2,3,4,5-tetrahydrodipicolinate + H2O (R10147, EC 4.3.3.7). Catalysed by 4-hydroxy-tetrahydrodipicolinate synthase: dapA (PJJ26_07690).
(4) (2S,4S)-4-Hydroxy-2,3,4,5-tetrahydrodipicolinate => 2,3,4,5-Tetrahydrodipicolinate. 2,3,4,5-Tetrahydrodipicolinate + NAD+ + H2O <=> (2S,4S)-4-Hydroxy-2,3,4,5-tetrahydrodipicolinate + NADH + H+ (R04198, EC 1.17.1.8). Catalysed by 4-hydroxy-tetrahydrodipicolinate reductase: dapB (PJJ26_03695). Alternatively: 2,3,4,5-Tetrahydrodipicolinate + NADP+ + H2O <=> (2S,4S)-4-Hydroxy-2,3,4,5-tetrahydrodipicolinate + NADPH + H+ (R04199, EC 1.17.1.8). Catalysed by 4-hydroxy-tetrahydrodipicolinate reductase: dapB.
(5) 2,3,4,5-Tetrahydrodipicolinate => LL-2,6-Diaminoheptanedioate. LL-2,6-Diaminoheptanedioate + 2-Oxoglutarate <=> 2,3,4,5-Tetrahydrodipicolinate + L-Glutamate + H2O (R07613, EC 2.6.1.83). Catalysed by LL-diaminopimelate aminotransferase: PJJ26_02865.
(6) LL-2,6-Diaminoheptanedioate => meso-2,6-Diaminoheptanedioate. Reaction R02735.
(7) meso-2,6-Diaminoheptanedioate => L-Lysine. meso-2,6-Diaminoheptanedioate <=> L-Lysine + CO2 (R00451, EC 4.1.1.20). Catalysed by diaminopimelate decarboxylase: lysA (PJJ26_05875).

## Histidine biosynthesis, PRPP => histidine (module M00026, partly present)
(1) 5-Phospho-alpha-D-ribose 1-diphosphate => 1-(5-Phospho-D-ribosyl)-ATP. 1-(5-Phospho-D-ribosyl)-ATP + Diphosphate <=> ATP + 5-Phospho-alpha-D-ribose 1-diphosphate (R01071, EC 2.4.2.17). Catalysed by ATP phosphoribosyltransferase: hisG (PJJ26_07525).
(2) 1-(5-Phospho-D-ribosyl)-ATP => Phosphoribosyl-AMP. 1-(5-Phospho-D-ribosyl)-ATP + H2O <=> Phosphoribosyl-AMP + Diphosphate (R04035, EC 3.6.1.31). Catalysed by phosphoribosyl-AMP cyclohydrolase / phosphoribosyl-ATP pyrophosphohydrolase: hisIE (PJJ26_07490).
(3) Phosphoribosyl-AMP => 5-(5-Phospho-D-ribosylaminoformimino)-1-(5-phosphoribosyl)-imidazole-4-carboxamide. Phosphoribosyl-AMP + H2O <=> 5-(5-Phospho-D-ribosylaminoformimino)-1-(5-phosphoribosyl)-imidazole-4-carboxamide (R04037, EC 3.5.4.19). Catalysed by phosphoribosyl-AMP cyclohydrolase / phosphoribosyl-ATP pyrophosphohydrolase: hisIE.
(4) 5-(5-Phospho-D-ribosylaminoformimino)-1-(5-phosphoribosyl)-imidazole-4-carboxamide <=> N-(5'-Phospho-D-1'-ribulosylformimino)-5-amino-1-(5''-phospho-D-ribosyl)-4-imidazolecarboxamide (R04640, EC 5.3.1.16). Catalysed by phosphoribosylformimino-5-aminoimidazole carboxamide ribotide isomerase: hisA (PJJ26_07500).
(5) N-(5'-Phospho-D-1'-ribulosylformimino)-5-amino-1-(5''-phospho-D-ribosyl)-4-imidazolecarboxamide => D-erythro-1-(Imidazol-4-yl)glycerol 3-phosphate. N-(5'-Phospho-D-1'-ribulosylformimino)-5-amino-1-(5''-phospho-D-ribosyl)-4-imidazolecarboxamide + L-Glutamine <=> D-erythro-1-(Imidazol-4-yl)glycerol 3-phosphate + 1-(5'-Phosphoribosyl)-5-amino-4-imidazolecarboxamide + L-Glutamate (R04558, EC 4.3.2.10). Catalysed by imidazole glycerol-phosphate synthase subunit HisF: hisF (PJJ26_07495); imidazole glycerol-phosphate synthase subunit HisH: hisH (PJJ26_07505).
(6) D-erythro-1-(Imidazol-4-yl)glycerol 3-phosphate => 3-(Imidazol-4-yl)-2-oxopropyl phosphate. Reaction R03457.
(7) 3-(Imidazol-4-yl)-2-oxopropyl phosphate => L-Histidinol phosphate. L-Histidinol phosphate + 2-Oxoglutarate <=> 3-(Imidazol-4-yl)-2-oxopropyl phosphate + L-Glutamate (R03243, EC 2.6.1.9). Catalysed by histidinol-phosphate aminotransferase: hisC (PJJ26_07515).
(8) L-Histidinol phosphate => L-Histidinol. Reaction R03013.
(9) L-Histidinol => L-Histidinal. L-Histidinol + NAD+ <=> L-Histidinal + NADH + H+ (R03012, EC 1.1.1.23). Catalysed by histidinol dehydrogenase: hisD (PJJ26_07520).
(10) L-Histidinal => L-Histidine. L-Histidinal + H2O + NAD+ <=> L-Histidine + NADH + H+ (R01163, EC 1.1.1.23). Catalysed by histidinol dehydrogenase: hisD.

## Shikimate pathway, phosphoenolpyruvate + erythrose-4P => chorismate (module M00022, partly present)
(1) Phosphoenolpyruvate + D-Erythrose 4-phosphate => 2-Dehydro-3-deoxy-D-arabino-heptonate 7-phosphate. Reaction R01826.
(2) 2-Dehydro-3-deoxy-D-arabino-heptonate 7-phosphate => 3-Dehydroquinate. 2-Dehydro-3-deoxy-D-arabino-heptonate 7-phosphate <=> 3-Dehydroquinate + Orthophosphate (R03083, EC 4.2.3.4). Catalysed by 3-dehydroquinate synthase: aroB (PJJ26_07540).
(3) 3-Dehydroquinate => 3-Dehydroshikimate. 3-Dehydroquinate <=> 3-Dehydroshikimate + H2O (R03084, EC 4.2.1.10). Catalysed by 3-dehydroquinate dehydratase II: aroQ (PJJ26_05265).
(4) 3-Dehydroshikimate => Shikimate. Reaction R02413.
(5) Shikimate => Shikimate 3-phosphate. ATP + Shikimate <=> ADP + Shikimate 3-phosphate (R02412, EC 2.7.1.71). Catalysed by shikimate kinase: PJJ26_06195.
(6) Shikimate 3-phosphate => 5-O-(1-Carboxyvinyl)-3-phosphoshikimate. Phosphoenolpyruvate + Shikimate 3-phosphate <=> Orthophosphate + 5-O-(1-Carboxyvinyl)-3-phosphoshikimate (R03460, EC 2.5.1.19). Catalysed by 3-phosphoshikimate 1-carboxyvinyltransferase: PJJ26_11165.
(7) 5-O-(1-Carboxyvinyl)-3-phosphoshikimate => Chorismate. 5-O-(1-Carboxyvinyl)-3-phosphoshikimate <=> Chorismate + Orthophosphate (R01714, EC 4.2.3.5). Catalysed by chorismate synthase: aroC (PJJ26_10740).

## Isoleucine biosynthesis, pyruvate => 2-oxobutanoate (module M00535, partly present)
(1) Pyruvate => (R)-2-Methylmalate. Reaction R07399.
(2) (R)-2-Methylmalate => 2-Methylmaleate. (R)-2-Methylmalate <=> 2-Methylmaleate + H2O (R03896, EC 4.2.1.35). Catalysed by 3-isopropylmalate/(R)-2-methylmalate dehydratase large subunit: leuC (PJJ26_05780); 3-isopropylmalate/(R)-2-methylmalate dehydratase small subunit: leuD (PJJ26_05785).
(3) 2-Methylmaleate => D-erythro-3-Methylmalate. 2-Methylmaleate + H2O <=> D-erythro-3-Methylmalate (R03898, EC 4.2.1.35). Catalysed by 3-isopropylmalate/(R)-2-methylmalate dehydratase large subunit: leuC; 3-isopropylmalate/(R)-2-methylmalate dehydratase small subunit: leuD.
(4) D-erythro-3-Methylmalate => 2-Oxobutanoate. 2-Oxobutanoate + CO2 + NADH + H+ <=> D-erythro-3-Methylmalate + NAD+ (R00994, EC 1.1.1.85). Catalysed by 3-isopropylmalate dehydrogenase: leuB (PJJ26_05790).

## Serine biosynthesis, glycerate-3P => serine (module M00020, partly present)
(1) 3-Phospho-D-glycerate <=> 3-Phosphonooxypyruvate. 3-Phospho-D-glycerate + NAD+ <=> 3-Phosphonooxypyruvate + NADH + H+ (R01513, EC 1.1.1.95). Catalysed by D-3-phosphoglycerate dehydrogenase / 2-oxoglutarate reductase: PJJ26_01880.
(2) 3-Phosphonooxypyruvate <=> O-Phospho-L-serine. O-Phospho-L-serine + 2-Oxoglutarate <=> 3-Phosphonooxypyruvate + L-Glutamate (R04173, EC 2.6.1.52). Catalysed by phosphoserine aminotransferase: serC (PJJ26_07440).
(3) O-Phospho-L-serine => L-Serine. Reaction R00582.

## Formaldehyde assimilation, ribulose monophosphate pathway (module M00345, partly present)
(1) D-Ribulose 5-phosphate + Formaldehyde <=> D-arabino-Hex-3-ulose 6-phosphate. Reaction R05338.
(2) D-arabino-Hex-3-ulose 6-phosphate <=> D-Fructose 6-phosphate. Reaction R05339.
(3) D-Fructose 6-phosphate <=> D-Fructose 1,6-bisphosphate. ATP + D-Fructose 6-phosphate <=> ADP + D-Fructose 1,6-bisphosphate (R00756, EC 2.7.1.11). Catalysed by 6-phosphofructokinase 1: pfkA (PJJ26_04285).
(4) D-Fructose 1,6-bisphosphate <=> D-Glyceraldehyde 3-phosphate. D-Fructose 1,6-bisphosphate <=> Glycerone phosphate + D-Glyceraldehyde 3-phosphate (R01068, EC 4.1.2.13). Catalysed by fructose-bisphosphate aldolase, class II: fbaA (PJJ26_02790).

## Further reactions
* 2,3,4,5-Tetrahydrodipicolinate => N-Succinyl-2-L-amino-6-oxoheptanedioate. Succinyl-CoA + 2,3,4,5-Tetrahydrodipicolinate + H2O <=> CoA + N-Succinyl-2-L-amino-6-oxoheptanedioate (R04365, EC 2.3.1.117). Catalysed by 2,3,4,5-tetrahydropyridine-2,6-dicarboxylate N-succinyltransferase: PJJ26_05190.
* L-Threonine => 2-Oxobutanoate. L-Threonine <=> 2-Oxobutanoate + Ammonia (R00996, EC 4.3.1.19). Catalysed by threonine dehydratase: ilvA (PJJ26_05825).
* L-Methionine => S-Adenosyl-L-methionine. Orthophosphate + Diphosphate + S-Adenosyl-L-methionine <=> ATP + L-Methionine + H2O (R00177, EC 2.5.1.6). Catalysed by S-adenosylmethionine synthetase: metK (PJJ26_11305).
* L-Arginine => L-Ornithine + Urea. L-Arginine + H2O <=> L-Ornithine + Urea (R00551, EC 3.5.3.1). Catalysed by arginase: PJJ26_04450.
* (S)-1-Pyrroline-5-carboxylate => L-Proline. L-Proline + NADP+ <=> (S)-1-Pyrroline-5-carboxylate + NADPH + H+ (R01251, EC 1.5.1.2). Catalysed by pyrroline-5-carboxylate reductase: proC (PJJ26_00840).
* Prephenate => Phenylpyruvate. Prephenate <=> Phenylpyruvate + H2O + CO2 (R01373, EC 4.2.1.51). Catalysed by prephenate dehydratase: PJJ26_02870.
* Phenylpyruvate => L-Phenylalanine. L-Phenylalanine + 2-Oxoglutarate <=> Phenylpyruvate + L-Glutamate (R00694, EC 2.6.1.1, 2.6.1.9). Catalysed by aspartate aminotransferase: PJJ26_06920, PJJ26_12915; histidinol-phosphate aminotransferase: hisC.
* Prephenate => 3-(4-Hydroxyphenyl)pyruvate. Prephenate + NAD+ <=> 3-(4-Hydroxyphenyl)pyruvate + CO2 + NADH + H+ (R01728, EC 1.3.1.12). Catalysed by prephenate dehydrogenase: PJJ26_02860.
* 3-(4-Hydroxyphenyl)pyruvate => L-Tyrosine. L-Tyrosine + 2-Oxoglutarate <=> 3-(4-Hydroxyphenyl)pyruvate + L-Glutamate (R00734, EC 2.6.1.1, 2.6.1.9). Catalysed by aspartate aminotransferase: PJJ26_06920, PJJ26_12915; histidinol-phosphate aminotransferase: hisC.
* L-Arogenate => L-Phenylalanine. L-Arogenate <=> L-Phenylalanine + H2O + CO2 (R00691, EC 4.2.1.51). Catalysed by prephenate dehydratase: PJJ26_02870.
* L-Serine + L-Homocysteine => L-Cystathionine. L-Serine + L-Homocysteine <=> L-Cystathionine + H2O (R01290, EC 4.2.1.22). Catalysed by cystathionine beta-synthase: PJJ26_06955.
* Pyruvate => Oxaloacetate. ATP + Pyruvate + HCO3- <=> ADP + Orthophosphate + Oxaloacetate (R00344, EC 6.4.1.1). Catalysed by pyruvate carboxylase: PJJ26_10510.
* alpha-Isopropylmalate => (2R,3S)-3-Isopropylmalate. (2R,3S)-3-Isopropylmalate <=> alpha-Isopropylmalate (R10170, EC 4.2.1.33). Catalysed by 3-isopropylmalate/(R)-2-methylmalate dehydratase large subunit: leuC; 3-isopropylmalate/(R)-2-methylmalate dehydratase small subunit: leuD.
* (2R,3S)-3-Isopropylmalate => 4-Methyl-2-oxopentanoate. (2R,3S)-3-Isopropylmalate + NAD+ <=> 4-Methyl-2-oxopentanoate + CO2 + NADH + H+ (R10052, EC 1.1.1.85). Catalysed by 3-isopropylmalate dehydrogenase: leuB.
* L-Aspartate <=> Oxaloacetate. L-Aspartate + 2-Oxoglutarate <=> Oxaloacetate + L-Glutamate (R00355, EC 2.6.1.1). Catalysed by aspartate aminotransferase: PJJ26_06920, PJJ26_12915.
* L-Aspartate => L-Asparagine. ATP + L-Aspartate + L-Glutamine + H2O <=> AMP + Diphosphate + L-Asparagine + L-Glutamate (R00578, EC 6.3.5.4). Catalysed by asparagine synthase (glutamine-hydrolysing): asnB (PJJ26_10505).
* L-Glutamate => L-Glutamine. ATP + L-Glutamate + Ammonia <=> ADP + Orthophosphate + L-Glutamine (R00253, EC 6.3.1.2). Catalysed by glutamine synthetase: PJJ26_10305, PJJ26_10310.
* Glycine <=> L-Serine. 5,10-Methylenetetrahydrofolate + Glycine + H2O <=> Tetrahydrofolate + L-Serine (R00945, EC 2.1.2.1). Catalysed by glycine hydroxymethyltransferase: PJJ26_06265.
* L-Serine => Pyruvate. L-Serine <=> Pyruvate + Ammonia (R00220, EC 4.3.1.19). Catalysed by threonine dehydratase: ilvA.
* (S)-1-Pyrroline-5-carboxylate => L-Proline. L-Proline + NAD+ <=> (S)-1-Pyrroline-5-carboxylate + NADH + H+ (R01248, EC 1.5.1.2). Catalysed by pyrroline-5-carboxylate reductase: proC.
* L-Phenylalanine => L-Tyrosine. Tetrahydrobiopterin + L-Phenylalanine + Oxygen <=> Dihydrobiopterin + L-Tyrosine + H2O (R01795, EC 1.14.16.1). Catalysed by phenylalanine-4-hydroxylase: PJJ26_02365.
* O-Acetyl-L-serine => S-Sulfo-L-cysteine. O-Acetyl-L-serine + Thiosulfate <=> S-Sulfo-L-cysteine + Acetate (R03132, EC 2.5.1.144). Catalysed by S-sulfo-L-cysteine synthase (O-acetyl-L-serine-dependent): cysM (PJJ26_05750).
* L-Histidinol => L-Histidine. L-Histidinol + 2 NAD+ + H2O <=> L-Histidine + 2 NADH + 2 H+ (R01158, EC 1.1.1.23). Catalysed by histidinol dehydrogenase: hisD.

## Modules complete in this genome
* Valine/isoleucine biosynthesis, pyruvate => valine / 2-oxobutanoate => isoleucine (M00019)
* Tryptophan biosynthesis, chorismate => tryptophan (M00023)
* Citrate cycle, first carbon oxidation, oxaloacetate => 2-oxoglutarate (M00010)
* Glycolysis, core module involving three-carbon compounds (M00002)
* Pentose phosphate pathway, non-oxidative phase, fructose-6P => ribose-5P (M00007)
* Threonine biosynthesis, aspartate => homoserine => threonine (M00018)
* Isoleucine biosynthesis, threonine => 2-oxobutanoate => isoleucine (M00570)
* Leucine biosynthesis, 2-oxoisovalerate => 2-oxoisocaproate (M00432)
